AGORA2 Lachnoclostridium nov ERR1022276: Cell wall biosynthesis
Organism: Lachnoclostridium nov ERR1022276
29 reactions and 17 genes.
Reactions are grouped by the subsystem they have in other AGORA2 strains.

1. CDP-glycerol polyglycerophosphate glycerophosphotransferase
   N-Acetyl-beta-D-mannosaminyl-1,4-N-acetyl-D- glucosaminyldiphosphoundecaprenol + 45 CDPglycerol <=> 45 CMP + 45 proton + Prenol-45n teichoic acid  (cytoplasm)

2. D-alanine-polyphosphoribitol ligase
   45 D-alanine + 45 ATP + Prenol-45n teichoic acid => 45 AMP + 45 Water + 45 Diphosphate + Prenol-45n teichoic acid-alanine substituted  (cytoplasm)

3. Teichoic acid D-alanine substituted export
   Peptidoglycan polymer (n-1 subunits) + Prenol-45n teichoic acid-alanine substituted <=> glycerol teichoic acid (n=45), linked, D-ala substituted + Undecaprenyl phosphate  (cytoplasm)
   Genes: ERR1022276.contigs.RAST.CDS.1730 and unknown gene

4. UDP-N-acetylglucosamine:undecaprenylphosphate N-acetylglucosamine -1-phosphate transferase, EC 2.7.8.33
   UDP-N-acetyl-alpha-D-glucosamine(2-) + Undecaprenyl phosphate => UMP + Undecaprenyl diphospho N-acetyl-glucosamine  (cytoplasm)

5. Minor teichoic acid synthesis (n=30)
   Water + 30 UDP-N-acetyl-D-galactosamine(2-) + 30 UDPglucose <=> minor teichoic acid (acetylgalactosamine glucose phosphate, n=30) + 30 UDP + 30 UMP  (cytoplasm)

6. phospho-N-acetylmuramoyl-pentapeptide-transferase (gamma-glutamate), EC 2.7.8.13
   UDP-N-acetylmuramoyl-L-alanyl-gamma-D-glutamyl-L-lysyl-D-alanyl-D-alanine + Undecaprenyl phosphate => Undecaprenyl-diphospho-N-acetylmuramoyl-L-alanyl-gamma-D-glutamyl-L-lysyl-D-alanyl-D-alanine + UMP  (cytoplasm)
   Genes: ERR1022276.contigs.RAST.CDS.1674

7. UDP-N-acetylglucosamine-N-acetylmuramyl-(pentapeptide)pyrophosphoryl-undecaprenol N-acetylglucosamine transferase, EC 2.4.1.227
   Undecaprenyl-diphospho-N-acetylmuramoyl-L-alanyl-gamma-D-glutamyl-L-lysyl-D-alanyl-D-alanine + UDP-N-acetyl-alpha-D-glucosamine(2-) => proton + Undecaprenyl-diphospho-N-acetylmuramoyl-(N-acetylglucosamine)-L-alanyl-gamma-D-glutamyl-L-lysyl-D-alanyl-D-alanine + UDP  (cytoplasm)
   Genes: ERR1022276.contigs.RAST.CDS.282

8. glutamine synthetase (uaaGgla), EC 6.3.1.2
   ATP + Ammonium + Undecaprenyl-diphospho-N-acetylmuramoyl-(N-acetylglucosamine)-L-alanyl-gamma-D-glutamyl-L-lysyl-D-alanyl-D-alanine => ADP + proton + hydrogenphosphate + Undecaprenyl-diphospho-N-acetylmuramoyl-(N-acetylglucosamine)-L-alanyl-D-isoglutaminyl-L-lysyl-D-alanyl-D-alanine  (cytoplasm)
   Genes: ERR1022276.contigs.RAST.CDS.694

9. phospho-N-acetylmuramoyl-pentapeptide-transferase (meso-2,6-diaminopimelate), EC 2.7.8.13
   Undecaprenyl phosphate + UDP-N-acetylmuramoyl-L-alanyl-D-glutamyl-meso-2,6-diaminopimeloyl-D-alanyl-D-alanine => Undecaprenyl-diphospho-N-acetylmuramoyl-L-alanyl-D-glutamyl-meso-2,6-diaminopimeloyl-D-alanyl-D-alanine + UMP  (cytoplasm)
   Genes: ERR1022276.contigs.RAST.CDS.1674

10. UDP-N-acetylglucosamine-N-acetylmuramyl-(pentapeptide)pyrophosphoryl-undecaprenol N-acetylglucosamine transferase, EC 2.4.1.227
   UDP-N-acetyl-alpha-D-glucosamine(2-) + Undecaprenyl-diphospho-N-acetylmuramoyl-L-alanyl-D-glutamyl-meso-2,6-diaminopimeloyl-D-alanyl-D-alanine => proton + Undecaprenyl-diphospho-N-acetylmuramoyl-(N-acetylglucosamine)-L-ala-D-glu-meso-2,6-diaminopimeloyl-D-ala-D-ala + UDP  (cytoplasm)
   Genes: ERR1022276.contigs.RAST.CDS.282

11. glutamine synthetase (uaagmda), EC 6.3.1.2
   ATP + Ammonium + Undecaprenyl-diphospho-N-acetylmuramoyl-(N-acetylglucosamine)-L-ala-D-glu-meso-2,6-diaminopimeloyl-D-ala-D-ala => ADP + proton + hydrogenphosphate + Undecaprenyl-diphospho-N-acetylmuramoyl-(N-acetylglucosamine)-L-alanyl-D-glutaminyl-meso-2,6-diaminopimeloyl-D-alanyl-D-alanine  (cytoplasm)
   Genes: ERR1022276.contigs.RAST.CDS.694

12. Peptidoglycan subunit synthesis
   Peptidoglycan polymer (n-1 subunits) + proton + Undecaprenyl-diphospho-N-acetylmuramoyl-(N-acetylglucosamine)-L-ala-D-glu-meso-2,6-diaminopimeloyl-D-ala-D-ala => Peptidoglycan polymer (n subunits) + Carbon dioxide + Undecaprenyl diphosphate  (cytoplasm)
   Genes: ERR1022276.contigs.RAST.CDS.608

13. undecaprenyl-diphosphatase, EC 3.6.1.27
   Water + Undecaprenyl diphosphate => proton + hydrogenphosphate + Undecaprenyl phosphate  (cytoplasm)
   Genes: ERR1022276.contigs.RAST.CDS.2107

14. Teichoic acid glucose substituted export
   Peptidoglycan polymer (n-1 subunits) + Prenol-45n teichoic acid-glucose substituted <=> glycerol teichoic acid (n=45), linked, glucose substituted + Undecaprenyl phosphate  (cytoplasm)
   Genes: unknown gene and ERR1022276.contigs.RAST.CDS.1730

15. Teichoic acid unsubstituted export
   Peptidoglycan polymer (n-1 subunits) + Prenol-45n teichoic acid <=> glycerol teichoic acid (n=45), linked, unsubstituted + Undecaprenyl phosphate  (cytoplasm)
   Genes: ERR1022276.contigs.RAST.CDS.1730 and unknown gene

16. Polyglycerol-phosphate alpha-glucosyltransferase
   Prenol-45n teichoic acid + 45 UDPglucose <=> 45 proton + Prenol-45n teichoic acid-glucose substituted + 45 UDP  (cytoplasm)

17. glucosamine-1-phosphate N-acetyltransferase, EC 2.3.1.157
   Acetyl-CoA + D-Glucosamine 1-phosphate => N-Acetyl-D-glucosamine 1-phosphate + Coenzyme A + proton  (cytoplasm)
   Genes: ERR1022276.contigs.RAST.CDS.2651 and unknown gene

18. glutamine synthetase (uaaAgld), EC 6.3.1.2
   ATP + Ammonium + Undecaprenyl-diphospho-N-acetylmuramoyl-(N-acetylglucosamine)-L-alanyl-D-glutamyl-L-lysyl-D-alanyl-D-alanine => ADP + proton + hydrogenphosphate + Undecaprenyl-diphospho-N-acetylmuramoyl-(N-acetylglucosamine)-L-alanyl-D-glutaminyl-L-lysyl-D-alanyl-D-alanine  (cytoplasm)
   Genes: ERR1022276.contigs.RAST.CDS.694

19. Hexadecanoyl(palmitoyl)-glycerol-3-phosphate O-acyltransferase
   Glycerol 3-phosphate + fa6coa,Iso-C16:0 CoA Isohexadecanoyl-CoA <=> 1-hexadecanoyl-sn-glycerol 3-phosphate + Coenzyme A  (cytoplasm)
   Genes: ERR1022276.contigs.RAST.CDS.2705 and ERR1022276.contigs.RAST.CDS.1517

20. phosphoglucosamine mutase, EC 5.4.2.10
   D-Glucosamine 1-phosphate <=> D-Glucosamine 6-phosphate  (cytoplasm)
   Genes: ERR1022276.contigs.RAST.CDS.1004

21. Stearoyl-glycerol-3-phosphate O-acyltransferase
   Glycerol 3-phosphate + Stearoyl-CoA (n-C18:0CoA) => 1-octadecanoyl-sn-glycerol 3-phosphate + Coenzyme A  (cytoplasm)
   Genes: ERR1022276.contigs.RAST.CDS.2705 and ERR1022276.contigs.RAST.CDS.1517

22. Tetradecanoyl-CoA(myristoyl)-glycerol-3-phosphate O-acyltransferase
   Glycerol 3-phosphate + Tetradecanoyl-CoA (n-C14:0CoA) <=> 1-tetradecanoyl-sn-glycerol 3-phosphate + Coenzyme A  (cytoplasm)
   Genes: ERR1022276.contigs.RAST.CDS.1517 and ERR1022276.contigs.RAST.CDS.2705

23. DTDP-4-Dehydrorhamnose 3, 5-Epimerase, EC 5.1.3.13
   dTDP-4-dehydro-6-deoxy-alpha-D-glucose(2-) => dTDP-4-dehydro-6-deoxy-L-mannose(2-)  (cytoplasm)
   Genes: ERR1022276.contigs.RAST.CDS.1722

24. UDP-N-acetylenolpyruvoylglucosamine reductase, EC 1.1.1.158
   proton + Nicotinamide adenine dinucleotide phosphate - reduced + UDP-N-acetyl-3-O-(1-carboxyvinyl)-D-glucosamine => Nicotinamide adenine dinucleotide phosphate + UDP-N-acetylmuramate  (cytoplasm)
   Genes: ERR1022276.contigs.RAST.CDS.960

25. UDP-N-acetylmuramoyl-L-alanine synthetase, EC 6.3.2.8
   L-alanine + ATP + UDP-N-acetylmuramate => ADP + proton + hydrogenphosphate + UDP-N-acetylmuramoyl-L-alanine  (cytoplasm)
   Genes: ERR1022276.contigs.RAST.CDS.1839

26. UDP-N-acetylmuramoyl-L-alanyl-D-glutamate synthetase, EC 6.3.2.9
   ATP + D-Glutamate + UDP-N-acetylmuramoyl-L-alanine => ADP + proton + hydrogenphosphate + UDP-N-acetylmuramoyl-L-alanyl-D-glutamate  (cytoplasm)
   Genes: ERR1022276.contigs.RAST.CDS.1673

27. UDP-N-acetylmuramoyl-L-alanyl-D-glutamyl-meso-2,6-diaminopimelate synthetase, EC 6.3.2.13
   meso-2,6-Diaminoheptanedioate + ATP + UDP-N-acetylmuramoyl-L-alanyl-D-glutamate => ADP + proton + hydrogenphosphate + UDP-N-acetylmuramoyl-L-alanyl-D-gamma-glutamyl-meso-2,6-diaminopimelate  (cytoplasm)
   Genes: ERR1022276.contigs.RAST.CDS.1404 or ERR1022276.contigs.RAST.CDS.1402

28. UDP-N-acetylmuramoyl-L-alanyl-D-glutamyl-meso-2,6-diaminopimeloyl-D-alanyl-D-alanine synthetase, EC 6.3.2.15
   D-Alanyl-D-alanine + ATP + UDP-N-acetylmuramoyl-L-alanyl-D-gamma-glutamyl-meso-2,6-diaminopimelate => ADP + proton + hydrogenphosphate + UDP-N-acetylmuramoyl-L-alanyl-D-glutamyl-meso-2,6-diaminopimeloyl-D-alanyl-D-alanine  (cytoplasm)

29. Undecaprenyl diphosphate synthase, EC 2.5.1.31
   Farnesyl diphosphate + 8 Isopentenyl diphosphate => 8 Diphosphate + Undecaprenyl diphosphate  (cytoplasm)
   Genes: ERR1022276.contigs.RAST.CDS.2746